Reactions with no subsystem in Streptomyces violaceusniger Tu 4113 (part 2 of 8)
Subsystem of Path2Models BMID000000140277, a genome-scale metabolic model of Streptomyces violaceusniger Tu 4113. It holds 845 reactions and 1124 genes.

113. MNXR61473_i, EC 1.8.1.4
   H(+) + NADH(2-) + a [lipoyl-carrier protein] N6-lipoyl-L-lysine <-> a [lipoyl-carrier protein] N6-dihydrolipoyl-L-lysine + NAD(+)  (intracellular)
   Genes: MetaCyc_GHK6_3869_MONOMER or MetaCyc_GHK6_7059_MONOMER

114. MNXR22917_i, EC 1.8.1.4
   H(+) + NADH(2-) + a [2-oxoglutarate dehydrogenase E2 protein] N6-lipoyl-L-lysine <-> a [2-oxoglutarate dehydrogenase E2 protein] N6-dihydrolipoyl-L-lysine + NAD(+)  (intracellular)
   Genes: MetaCyc_GHK6_1386_MONOMER

115. MNXR63852_i, EC 2.3.1.61
   H(+) + a [2-oxoglutarate dehydrogenase E2 protein] N6-dihydrolipoyl-L-lysine + succinyl-CoA <-> CoA + a [2-oxoglutarate dehydrogenase E2 protein] N6-S-succinyldihydrolipoyl-L-lysine  (intracellular)
   Genes: MetaCyc_GHK6_1386_MONOMER

116. MNXR19607_i, EC 1.2.4.2
   2 H(+) + a [2-oxoglutarate dehydrogenase E2 protein] N6-lipoyl-L-lysine + 2-oxoglutarate <-> a [2-oxoglutarate dehydrogenase E2 protein] N6-S-succinyldihydrolipoyl-L-lysine + CO(2)  (intracellular)
   Genes: MetaCyc_GHK6_1386_MONOMER

117. phytanoyl-CoA, 2-oxoglutarate:oxygen oxidoreductase (2-hydroxylating) (MNXR4258_i), EC 1.14.11.18
   CO(2) + succinate(2-) + 2-hydroxyphytanoyl-CoA(4-) <-> 2-oxoglutarate + dioxygen + phytanoyl-CoA(4-)  (intracellular)
   Genes: MetaCyc_GHK6_3985_MONOMER

118. MNXR64142_i, EC 1.14.11.-
   CO(2) + succinate(2-) + a 2-hydroxy-3-methyl-branched 2,3,4-saturated fatty acyl-CoA <-> 2-oxoglutarate + dioxygen + a 3-methyl-branched 2,3,4-saturated fatty acyl-CoA  (intracellular)
   Genes: MetaCyc_GHK6_3985_MONOMER

119. L-glutamate:ferredoxin oxidoreductase (deaminating) (MNXR61343_i), EC 1.4.7.1
   3 H(+) + NH4(+) + 2 reduced ferredoxin + 2-oxoglutarate <-> 2 oxidized ferredoxin + H2O + L-glutamate  (intracellular)
   Genes: MetaCyc_GHK6_4278_MONOMER or MetaCyc_GHK6_6906_MONOMER

120. Ferredoxin:NADP+ oxidoreductase (MNXR2293_i), EC 1.18.1.2
   H(+) + 2 reduced ferredoxin + NADP(+) <-> 2 oxidized ferredoxin + NADPH  (intracellular)
   Genes: MetaCyc_GHK6_4034_MONOMER

121. MNXR62453_i, EC 4.1.1.-
   CoA + oxidized ferredoxin + 5-chloro-4-hydroxy-2-oxopentanoate <-> 4-chloro-3-hydroxybutyryl-CoA + CO(2) + reduced ferredoxin  (intracellular)

122. MNXR21671_i, EC 4.2.1.-
   4-chloro-3-hydroxybutyryl-CoA <-> 4-chloro-crotonyl-CoA + H2O  (intracellular)

123. formate:acceptor oxidoreductase (MNXR57340_i), EC 1.1.99.33
   H(+) + formate + an oxidized electron acceptor <-> CO(2) + AH2  (intracellular)
   Genes: MetaCyc_GHK6_3837_MONOMER

124. MNXR63485_i, EC 1.97.1.3
   AH2 + poly(sulfide) macromolecule <-> poly(sulfide) macromolecule + hydrogen sulfide + an oxidized electron acceptor  (intracellular)
   Genes: MetaCyc_GHK6_3835_MONOMER

125. MNXR37787_i
   H(+) + poly(sulfide) macromolecule <-> elemental sulfur + hydrogen sulfide  (intracellular)

126. MNXR24790_i
   elemental sulfur + glutathione <-> S-sulfanylglutathionate(1-)  (intracellular)

127. MNXR37333_i
   2 H(+) + 2 S-sulfanylglutathionate(1-) <-> bisorganyltrisulfane + hydrogen sulfide  (intracellular)

128. MNXR63990_i, EC 2.8.1.8
   2 5'-deoxyadenosine + 2 L-methionine zwitterion + a [lipoyl-carrier protein] N6-lipoyl-L-lysine <-> 2 S-adenosyl-L-methionine + a [lipoyl-carrier protein] N6-octanoyl-L-lysine + 2 hydrogen sulfide  (intracellular)
   Genes: MetaCyc_GHK6_7072_MONOMER

129. MNXR62756_i, EC 2.3.1.-
   a [glycine-cleavage complex H protein] N6-octanoyl-L-lysine + lipoylprotein <-> a [lipoyl-carrier protein] N6-octanoyl-L-lysine + glycine cleavage system lipoyl carrier  (intracellular)

130. MNXR63989_i, EC 2.3.1.181
   an octanoyl-[acp] + lipoylprotein <-> a [lipoyl-carrier protein] N6-octanoyl-L-lysine + holo-[acyl-carrier protein]  (intracellular)

131. MNXR63877_i
   ATP + octanoate + lipoylprotein <-> diphosphate(3-) + AMP + a [lipoyl-carrier protein] N6-octanoyl-L-lysine  (intracellular)

132. CTP:N-acylneuraminate cytidylyltransferase (MNXR57146_i), EC 2.7.7.43
   diphosphate(3-) + CMP-N-acyl-beta-neuraminate <-> N-acylneuraminate + CTP(3-)  (intracellular)
   Genes: MetaCyc_GHK6_2484_MONOMER or MetaCyc_GHK6_8401_MONOMER

133. MNXR24363_i
   H2O + dCTP(3-) + an oxidized flavodoxin <-> a reduced flavodoxin + CTP(3-)  (intracellular)

134. MNXR24364_i
   H2O + an oxidized flavodoxin + dUTP(3-) <-> UTP (3-) + a reduced flavodoxin  (intracellular)

135. MNXR24365_i
   H2O + dATP + an oxidized flavodoxin <-> ATP + a reduced flavodoxin  (intracellular)

136. MNXR24366_i
   H2O + dGTP(3-) + an oxidized flavodoxin <-> a reduced flavodoxin + GTP  (intracellular)

137. MNXR14429_i, EC 3.1.3.2, 3.6.1.29, 3.6.1.5
   H(+) + 2 H(+) + UMP(2-) + 2 phosphate <-> UTP (3-) + 2 H2O  (intracellular)

138. MNXR63932_i, EC 2.7.7.41
   H(+) + a 1,2-diacylglycerol-3-phosphate + CTP(3-) <-> diphosphate(3-) + a CDP-2,3,4-saturated-diacylglycerol  (intracellular)
   Genes: MetaCyc_GHK6_1750_MONOMER

139. MNXR20176_i, EC 6.3.4.15
   a biotinylated [BCCP monomer] + diphosphate(3-) + AMP <-> a [biotin-carboxyl-carrier protein monomer] + ATP + biotin  (intracellular)
   Genes: MetaCyc_GHK6_5137_MONOMER or MetaCyc_GHK6_8347_MONOMER

140. MNXR49040_i, EC 2.8.1.6
   H(+) + biotin + 2 5'-deoxyadenosine + 2 L-methionine zwitterion + an unsulfurated sulfur acceptor <-> dethiobiotin(1-) + 2 S-adenosyl-L-methionine + S-sulfanyl-[acceptor]  (intracellular)
   Genes: MetaCyc_GHK6_3325_MONOMER

141. MNXR49860_i, EC 2.8.1.-
   H(+) + S-adenosyl-L-homocysteine + 5'-deoxyadenosine + L-methionine zwitterion + an unsulfurated sulfur acceptor + 2-methylthio-N-6-isopentyl adenosine-37 tRNA <-> 2 S-adenosyl-L-methionine + N-6-isopentyl adenosine-37 tRNA + S-sulfanyl-[acceptor]  (intracellular)
   Genes: MetaCyc_GHK6_1900_MONOMER

142. MNXR49618_i
   an L-cysteine desulfurase + S-sulfanyl-[acceptor] <-> an [L-cysteine desulfurase]-S-sulfanyl-L-cysteine + a sulfur acceptor  (intracellular)
   Genes: MetaCyc_GHK6_4752_MONOMER

143. MNXR22178_i, EC 2.8.1.11
   a carboxy-adenylated small subunit of molybdopterin synthase + an [L-cysteine desulfurase]-S-sulfanyl-L-cysteine <-> a thiocarboxylated small subunit of molybdopterin synthase + AMP + an L-cysteine desulfurase  (intracellular)

144. MNXR63500_i, EC 2.8.1.12
   2 a small subunit of molybdopterin synthase + molybdopterin(3-) <-> 2 a thiocarboxylated small subunit of molybdopterin synthase + precursor Z + H2O  (intracellular)
   Genes: MetaCyc_GHK6_1293_MONOMER

145. MNXR9544_i, EC 4.1.99.18
   diphosphate(3-) + precursor Z <-> GTP  (intracellular)
   Genes: MetaCyc_GHK6_6710_MONOMER

146. MNXR22265_i
   AMP + an L-cysteine desulfurase + a thiocarboxy-adenylated-[ThiS-Protein] <-> an [L-cysteine desulfurase]-S-sulfanyl-L-cysteine + a carboxy-adenylated-[ThiS sulfur-carrier protein]  (intracellular)

147. MNXR24160_i, EC 2.8.1.7
   L-cysteine zwitterion + an L-cysteine desulfurase <-> L-alanine zwitterion + an [L-cysteine desulfurase]-S-sulfanyl-L-cysteine  (intracellular)
   Genes: MetaCyc_GHK6_4752_MONOMER

148. L-2,4-Diaminobutanoate:pyruvate aminotransferase (MNXR8237_i), EC 2.6.1.46
   pyruvate + L-2,4-diazaniumylbutyrate <-> L-alanine zwitterion + L-aspartate 4-semialdehyde  (intracellular)
   Genes: MetaCyc_GHK6_6758_MONOMER

149. MNXR21059_i
   2 H2O + N-acetyl-demethylphophinothricin tripeptide <-> 2 L-alanine zwitterion + N-acetyl demethylphosphinothricin  (intracellular)
   Genes: MetaCyc_GHK6_8115_MONOMER

150. MNXR49832_i, EC 2.8.1.7
   L-cysteine zwitterion + a [ThiI sulfur-carrier protein]-L-cysteine <-> a [ThiI sulfur-carrier protein]-S-sulfanylcysteine + L-alanine zwitterion  (intracellular)
   Genes: MetaCyc_GHK6_4752_MONOMER

151. MNXR24016_i
   a ThiI sulfur-carrier protein + AMP + a thiocarboxy-adenylated-[ThiS-Protein] <-> a [ThiI sulfur-carrier protein]-S-sulfanylcysteine + a carboxy-adenylated-[ThiS sulfur-carrier protein]  (intracellular)

152. MNXR62633_i, EC 2.8.1.7
   H(+) + L-cysteine zwitterion + a sulfur acceptor <-> L-alanine zwitterion + S-sulfanyl-[acceptor]  (intracellular)
   Genes: MetaCyc_GHK6_4752_MONOMER

153. MNXR24116_i
   H(+) + S-adenosyl-L-homocysteine + a [protein]-N5-methyl-L-glutamine <-> S-adenosyl-L-methionine + a [protein]-L-glutamine  (intracellular)
   Genes: MetaCyc_GHK6_1445_MONOMER or MetaCyc_GHK6_7488_MONOMER

154. MNXR23690_i, EC 2.1.1.163
   H(+) + menaquinone-7 + S-adenosyl-L-homocysteine <-> demethylmenaquinone-7 + S-adenosyl-L-methionine  (intracellular)
   Genes: MetaCyc_GHK6_533_MONOMER

155. MNXR23710_i, EC 2.1.1.163
   H(+) + S-adenosyl-L-homocysteine + menaquinol-6 <-> S-adenosyl-L-methionine + demethylmenaquinol-6  (intracellular)
   Genes: MetaCyc_GHK6_533_MONOMER

156. MNXR24845_i, EC 2.1.1.33
   S-adenosyl-L-homocysteine + N7-methylguanine46 in tRNA <-> guanine46 in tRNA + S-adenosyl-L-methionine  (intracellular)
   Genes: MetaCyc_GHK6_337_MONOMER

157. S-adenosyl-L-methionine:chloride adenosyltransferase (MNXR9234_i), EC 2.5.1.94
   5'-chloro-5'-deoxyadenosine + L-methionine zwitterion <-> S-adenosyl-L-methionine + Cl(-)  (intracellular)

158. S-Adenosyl-L-methionine:unsaturated-phospholipid methyltransferase (cyclizing) (MNXR19362_i), EC 2.1.1.79
   H(+) + S-adenosyl-L-homocysteine + a phospholipid cyclopropane fatty acid <-> a phospholipid olefinic fatty acid + S-adenosyl-L-methionine  (intracellular)
   Genes: MetaCyc_GHK6_8317_MONOMER

159. MNXR37816_i, EC 2.1.1.131
   H(+) + S-adenosyl-L-methionine + cobalt-precorrin-3 <-> S-adenosyl-L-homocysteine + cobalt-precorrin-4  (intracellular)
   Genes: MetaCyc_GHK6_3574_MONOMER

160. MNXR37817_i, EC 2.1.1.133
   S-adenosyl-L-homocysteine + cobalt-precorrin-5A <-> S-adenosyl-L-methionine + cobalt-precorrin-4  (intracellular)
   Genes: MetaCyc_GHK6_3570_MONOMER

161. MNXR36765_i, EC 2.1.1.131
   2 H(+) + precorrin-4(8-) + S-adenosyl-L-homocysteine <-> S-adenosyl-L-methionine + precorrin-3B  (intracellular)
   Genes: MetaCyc_GHK6_3574_MONOMER

162. MNXR37261_i, EC 1.14.13.83
   H2O + NAD(+) + precorrin-3B <-> H(+) + NADH(2-) + precorrin-3A(7-) + dioxygen  (intracellular)

163. MNXR22348_i
   NADH(2-) + H2O <-> (6S)-6beta-hydroxy-1,4,5,6-tetrahydronicotinamide adenine dinucleotide  (intracellular)

164. MNXR22349_i
   NADH(2-) + H2O <-> (6R)-6beta-hydroxy-1,4,5,6-tetrahydronicotinamide adenine dinucleotide  (intracellular)

165. MNXR22918_i, EC 1.8.1.4
   H(+) + NADH(2-) + an [apo BCAA dehydrogenase E2 protein] N6-lipoyl-L-lysine <-> an [apo BCAA dehydrogenase E2 protein] N6-dihydrolipoyl-L-lysine + NAD(+)  (intracellular)

166. MNXR37192_i, EC 2.3.1.168
   2-methylbutanoyl-CoA + an [apo BCAA dehydrogenase E2 protein] N6-dihydrolipoyl-L-lysine <-> [lipoamide acyltransferase] N6-S-[2-methylbutanoyl]dihydrolipoyl-L-lysine + CoA  (intracellular)

167. MNXR20554_i, EC 1.2.4.4
   (S)-3-methyl-2-oxovalerate + an [apo BCAA dehydrogenase E2 protein] N6-lipoyl-L-lysine <-> [lipoamide acyltransferase] N6-S-[2-methylbutanoyl]dihydrolipoyl-L-lysine + CO(2)  (intracellular)

168. MNXR22038_i
   H(+) + a reduced hydrogenase 3 + CO(2) <-> an oxidized hydrogenase 3 + formate  (intracellular)
   Genes: MetaCyc_GHK6_3837_MONOMER

169. MNXR62576_i
   2 H(+) + a reduced hydrogenase 3 <-> an oxidized hydrogenase 3 + H2  (intracellular)

170. hydrogen:(acceptor) oxidoreductase (MNXR57817_i), EC 1.12.1.2, 1.12.2.1, 1.12.99.6
   AH2 <-> an oxidized electron acceptor + H2  (intracellular)

171. donor:hydrogen-peroxide oxidoreductase (MNXR59494_i), EC 1.11.1.16, 1.11.1.21, 1.11.1.7
   2 H2O + an oxidized electron acceptor <-> hydrogen peroxide + AH2  (intracellular)
   Genes: MetaCyc_GHK6_3073_MONOMER

172. MNXR63994_i
   AH2 + (S)-DNPA <-> 5-Deoxodihydrokalafungin + an oxidized electron acceptor  (intracellular)

173. MNXR62678_i, EC 1.3.99.-
   3-oxo-23,24-bisnorchol-4-en-22-oyl-CoA + an oxidized electron acceptor <-> 3-oxo-23,24-bisnorchol-4,17(20)-dien-22-oyl-CoA + AH2  (intracellular)

174. MNXR22339_i, EC 4.2.1.-
   3-oxo-23,24-bisnorchol-4,17(20)-dien-22-oyl-CoA + H2O <-> 3-oxo-23,24-bisnorchol-4-en-17-ol-22-oyl-CoA  (intracellular)
   Genes: MetaCyc_GHK6_8961_MONOMER

175. MNXR62679_i, EC 2.3.1.-
   androstenedione + propanoyl-CoA <-> 3-oxo-23,24-bisnorchol-4-en-17-ol-22-oyl-CoA  (intracellular)
   Genes: MetaCyc_GHK6_8959_MONOMER

176. MNXR62673_i, EC 1.3.99.-
   3-oxochol-4-en-24-oyl-CoA + an oxidized electron acceptor <-> 3-oxochol-4,22-dien-24-oyl-CoA + AH2  (intracellular)

177. MNXR22323_i, EC 4.2.1.-
   3-oxochol-4,22-dien-24-oyl-CoA + H2O <-> 22-hydroxy-3-oxochol-4-en-24-oyl-CoA  (intracellular)

178. MNXR22324_i, EC 1.1.1.35
   H(+) + NADH(2-) + 3,22-dioxochol-4-en-24-oyl-CoA <-> NAD(+) + 22-hydroxy-3-oxochol-4-en-24-oyl-CoA  (intracellular)

179. Dihydrolipoamide:NAD+ oxidoreductase (MNXR55548_i), EC 1.8.1.4
   H(+) + NADH(2-) + lipoamide <-> (R)-dihydrolipoamide + NAD(+)  (intracellular)
   Genes: MetaCyc_GHK6_3869_MONOMER or MetaCyc_GHK6_7059_MONOMER

180. MNXR11142_i, EC 1.21.4.-, 1.21.4.1
   H(+) + NADH(2-) + D-proline zwitterion <-> 5-aminopentanoate + NAD(+)  (intracellular)

181. MNXR21665_i
   H(+) + NADH(2-) + 5-chloro-5-deoxy-D-ribono-γ-lactone <-> 5-chloro-5-deoxy-D-ribose + NAD(+)  (intracellular)

182. MNXR21668_i, EC 3.1.3.-
   5-chloro-5-deoxy-D-ribose + phosphate <-> 5-chloro-5-deoxyribose 1-phosphate + H2O  (intracellular)

183. MNXR21667_i, EC 2.4.2.1
   5'-chloro-5'-deoxyadenosine + phosphate <-> 5-chloro-5-deoxyribose 1-phosphate + adenine  (intracellular)
   Genes: MetaCyc_GHK6_868_MONOMER

184. MNXR20082_i, EC 3.2.2.7
   H2O + adenosine <-> adenine + aldehydo-D-ribose  (intracellular)
   Genes: MetaCyc_GHK6_9141_MONOMER

185. MNXR24255_i
   beta-D-ribose <-> aldehydo-D-ribose  (intracellular)

186. MNXR22786_i
   H(+) + ribose-1-arsenate + dihydrolipoate <-> lipoate + aldehydo-D-ribose + arsenite(1-)  (intracellular)
   Genes: MetaCyc_GHK6_3771_MONOMER

187. MNXR6175_i, EC 3.2.2.3
   H2O + uridine <-> uracil + aldehydo-D-ribose  (intracellular)
   Genes: MetaCyc_GHK6_9141_MONOMER

188. MNXR24172_i, EC 3.2.2.1
   H2O + guanosine <-> aldehydo-D-ribose + guanine  (intracellular)

189. MNXR62118_i, EC 2.7.1.15
   H(+) + ADP + D-ribose 5-phosphate <-> aldehydo-D-ribose + ATP  (intracellular)
   Genes: MetaCyc_GHK6_7845_MONOMER

190. MNXR5507_i, EC 3.2.2.-
   H2O + cytidine <-> aldehydo-D-ribose + cytosine  (intracellular)

191. MNXR24376_i, EC 1.14.11.33
   H(+) + CO(2) + succinate(2-) + formaldehyde + cytosine <-> N3-methylcytosine + 2-oxoglutarate + dioxygen  (intracellular)
   Genes: MetaCyc_GHK6_5125_MONOMER

192. 2-oxoglutarate:oxygen oxidoreductase (decarboxylating, ethylene-forming) (MNXR9562_i), EC 1.13.12.19
   2 H(+) + 2-oxoglutarate + dioxygen <-> 3 CO(2) + H2O + ethene  (intracellular)

193. MNXR55115_i, EC 3.5.1.6
   H(+) + H(+) + 3-ureido-isobutyrate + H2O <-> CO(2) + NH4(+) + (R)-3-aminoisobutyric acid zwitterion  (intracellular)
   Genes: MetaCyc_GHK6_2262_MONOMER

194. MNXR62185_i, EC 2.5.1.-
   H(+) + 1,4-dihydroxy-6-naphthoate + all-trans-Octaprenyl diphosphate <-> diphosphate(3-) + CO(2) + 2-demethylmenaquinol-8  (intracellular)

195. MNXR710_i, EC 2.1.1.163
   H(+) + S-adenosyl-L-homocysteine + menaquinol-8 <-> S-adenosyl-L-methionine + 2-demethylmenaquinol-8  (intracellular)
   Genes: MetaCyc_GHK6_533_MONOMER or MetaCyc_GHK6_5082_MONOMER or MetaCyc_GHK6_5937_MONOMER or MetaCyc_GHK6_5992_MONOMER

196. MNXR9218_i, EC 2.1.1.195
   2 H(+) + S-adenosyl-L-homocysteine + cobalt-precorrin-6A <-> S-adenosyl-L-methionine + cobalt-precorrin-5B  (intracellular)
   Genes: MetaCyc_GHK6_3572_MONOMER

197. MNXR9226_i, EC 3.7.1.12
   H2O + cobalt-precorrin-5A <-> H(+) + cobalt-precorrin-5B + acetaldehyde  (intracellular)

198. MNXR62271_i, EC 1.1.5.5
   ethanol + L-glutamine residue <-> an ubiquinol + acetaldehyde  (intracellular)
   Genes: MetaCyc_GHK6_302_MONOMER or MetaCyc_GHK6_1372_MONOMER or MetaCyc_GHK6_2128_MONOMER or MetaCyc_GHK6_2685_MONOMER or MetaCyc_GHK6_2990_MONOMER or MetaCyc_GHK6_3282_MONOMER or MetaCyc_GHK6_3887_MONOMER or MetaCyc_GHK6_4024_MONOMER or MetaCyc_GHK6_4043_MONOMER or MetaCyc_GHK6_4250_MONOMER or MetaCyc_GHK6_4324_MONOMER or MetaCyc_GHK6_4352_MONOMER or MetaCyc_GHK6_4583_MONOMER or MetaCyc_GHK6_4590_MONOMER or MetaCyc_GHK6_4616_MONOMER or MetaCyc_GHK6_4797_MONOMER or MetaCyc_GHK6_5798_MONOMER or MetaCyc_GHK6_5983_MONOMER or MetaCyc_GHK6_5987_MONOMER or MetaCyc_GHK6_6278_MONOMER or MetaCyc_GHK6_6378_MONOMER or MetaCyc_GHK6_6504_MONOMER or MetaCyc_GHK6_6528_MONOMER or MetaCyc_GHK6_7085_MONOMER or MetaCyc_GHK6_7293_MONOMER or MetaCyc_GHK6_7388_MONOMER or MetaCyc_GHK6_8149_MONOMER or MetaCyc_GHK6_8179_MONOMER or MetaCyc_GHK6_8277_MONOMER or MetaCyc_GHK6_8594_MONOMER

199. MNXR64189_i, EC 1.3.5.1
   succinate(2-) + L-glutamine residue <-> an ubiquinol + fumarate(2-)  (intracellular)
   Genes: MetaCyc_GHK6_1184_MONOMER or MetaCyc_GHK6_5193_MONOMER or MetaCyc_GHK6_5194_MONOMER or MetaCyc_GHK6_8436_MONOMER or MetaCyc_GHK6_8437_MONOMER or MetaCyc_GHK6_8438_MONOMER or MetaCyc_GHK6_8439_MONOMER

200. MNXR62045_i, EC 1.6.5.3
   5 H(+) + NADH(2-) + L-glutamine residue <-> 4 H(+) + an ubiquinol + NAD(+)  (intracellular)
   Genes: MetaCyc_GHK6_547_MONOMER or MetaCyc_GHK6_549_MONOMER or MetaCyc_GHK6_550_MONOMER or MetaCyc_GHK6_577_MONOMER or MetaCyc_GHK6_580_MONOMER or MetaCyc_GHK6_582_MONOMER or MetaCyc_GHK6_583_MONOMER or MetaCyc_GHK6_1138_MONOMER or MetaCyc_GHK6_2955_MONOMER

201. MNXR63948_i, EC 1.3.5.2, 1.3.99.11
   (S)-dihydroorotate + L-glutamine residue <-> an ubiquinol + orotate  (intracellular)
   Genes: MetaCyc_GHK6_2862_MONOMER

202. MNXR62587_i, EC 1.10.3.10, 1.10.3.11
   5 H(+) + 2 H2O + 2 L-glutamine residue <-> 5 H(+) + 2 an ubiquinol + dioxygen  (intracellular)
   Genes: MetaCyc_GHK6_9006_MONOMER or MetaCyc_GHK6_9007_MONOMER

203. MNXR63906_i, EC 1.10.3.-
   4 H(+) + 2 H2O + 2 L-glutamine residue <-> 4 H(+) + 2 an ubiquinol + dioxygen  (intracellular)
   Genes: MetaCyc_GHK6_9006_MONOMER or MetaCyc_GHK6_9007_MONOMER

204. MNXR61449_i, EC 1.10.2.2
   2 a reduced c-type cytochrome + L-glutamine residue <-> an ubiquinol + 2 ferricytochrome c  (intracellular)

205. MNXR63984_i
   H(+) + an ubiquinol + (S)-1-pyrroline-5-carboxylate <-> L-proline + L-glutamine residue  (intracellular)
   Genes: MetaCyc_GHK6_1658_MONOMER

206. MNXR63900_i, EC 1.1.5.3
   L-glutamine residue + sn-glycerol 3-phosphate(2-) <-> an ubiquinol + glycerone phosphate  (intracellular)
   Genes: MetaCyc_GHK6_6464_MONOMER

207. MNXR63912_i, EC 1.6.5.3, 1.6.5.9
   H(+) + NADH(2-) + L-glutamine residue <-> an ubiquinol + NAD(+)  (intracellular)
   Genes: MetaCyc_GHK6_547_MONOMER or MetaCyc_GHK6_580_MONOMER or MetaCyc_GHK6_1138_MONOMER

208. MNXR23091_i, EC 1.2.1.-
   2 H2O + L-1-piperideine-6-carboxylate + NAD(+) <-> H(+) + NADH(2-) + L-2-aminoadipate  (intracellular)

209. MNXR61444_i, EC 1.1.1.211, 1.1.1.35
   H(+) + NADH(2-) + 3-oxo-fatty acyl-CoA(4-) <-> a (3S)-3-hydroxyacyl-CoA + NAD(+)  (intracellular)
   Genes: MetaCyc_GHK6_3876_MONOMER

210. MNXR20333_i, EC 4.2.1.17, 4.2.1.74
   H2O + a trans-2-enoyl-CoA <-> a (3S)-3-hydroxyacyl-CoA  (intracellular)
   Genes: MetaCyc_GHK6_748_MONOMER or MetaCyc_GHK6_763_MONOMER or MetaCyc_GHK6_1236_MONOMER or MetaCyc_GHK6_1570_MONOMER or MetaCyc_GHK6_2334_MONOMER or MetaCyc_GHK6_2627_MONOMER or MetaCyc_GHK6_3123_MONOMER or MetaCyc_GHK6_3131_MONOMER or MetaCyc_GHK6_3618_MONOMER or MetaCyc_GHK6_3876_MONOMER or MetaCyc_GHK6_4146_MONOMER or MetaCyc_GHK6_4693_MONOMER or MetaCyc_GHK6_5341_MONOMER or MetaCyc_GHK6_5550_MONOMER or MetaCyc_GHK6_5842_MONOMER or MetaCyc_GHK6_6073_MONOMER or MetaCyc_GHK6_6731_MONOMER or MetaCyc_GHK6_8344_MONOMER or MetaCyc_GHK6_8531_MONOMER

211. MNXR20609_i, EC 5.1.2.3
   a (3R)-3-hydroxyacyl-CoA <-> a (3S)-3-hydroxyacyl-CoA  (intracellular)
   Genes: MetaCyc_GHK6_2613_MONOMER

212. acetyl-CoA:acetoin O-acetyltransferase (MNXR9077_i), EC 2.3.1.190
   H(+) + NADH(2-) + acetyl-CoA(4-) + acetaldehyde <-> CoA + acetoin + NAD(+)  (intracellular)

213. Fe2+:NAD+ oxidoreductase (MNXR7459_i), EC 1.16.1.2, 1.16.1.7
   H(+) + 2 Fe(2+) + NAD(+) <-> NADH(2-) + 2 Fe(3+)  (intracellular)
   Genes: MetaCyc_GHK6_2744_MONOMER or MetaCyc_GHK6_3399_MONOMER

214. MNXR22215_i
   2 Fe(2+) + 2 dioxygen <-> 2 Fe(3+) + 2 superoxide  (intracellular)

215. MNXR62621_i
   H(+) + Fe(2+) + hydrogen peroxide <-> Fe(3+) + H2O + hydroxyl  (intracellular)

216. MNXR62372_i
   H(+) + 8-oxo-dGTP <-> dGTP(3-) + hydroxyl  (intracellular)

217. MNXR62371_i
   H(+) + 8-oxo-GTP <-> GTP + hydroxyl  (intracellular)

218. superoxide:superoxide oxidoreductase (MNXR4893_i), EC 1.15.1.1
   2 H(+) + 2 superoxide <-> hydrogen peroxide + dioxygen  (intracellular)
   Genes: MetaCyc_GHK6_6246_MONOMER or MetaCyc_GHK6_7735_MONOMER

219. MNXR26753_i, EC 1.10.3.9
   2 plastoquinol-9 + dioxygen <-> 2 plastoquinone-9 + 2 H2O + 4 hnu  (intracellular)
   Genes: MetaCyc_GHK6_547_MONOMER or MetaCyc_GHK6_580_MONOMER

220. Plastoquinol:oxidized-plastocyanin oxidoreductase (MNXR60778_i), EC 1.10.9.1, 1.10.99.1
   2 H(+) + plastoquinol-9 + 2 an oxidized plastocyanin <-> 4 H(+) + plastoquinone-9 + 2 a reduced plastocyanin  (intracellular)

221. MNXR62581_i, EC 1.6.5.2
   H(+) + plastoquinone-9 + NADPH <-> plastoquinol-9 + NADP(+)  (intracellular)
   Genes: MetaCyc_GHK6_57_MONOMER or MetaCyc_GHK6_538_MONOMER or MetaCyc_GHK6_539_MONOMER or MetaCyc_GHK6_540_MONOMER or MetaCyc_GHK6_541_MONOMER or MetaCyc_GHK6_545_MONOMER or MetaCyc_GHK6_546_MONOMER or MetaCyc_GHK6_548_MONOMER or MetaCyc_GHK6_551_MONOMER or MetaCyc_GHK6_575_MONOMER or MetaCyc_GHK6_576_MONOMER or MetaCyc_GHK6_578_MONOMER or MetaCyc_GHK6_579_MONOMER or MetaCyc_GHK6_581_MONOMER or MetaCyc_GHK6_584_MONOMER or MetaCyc_GHK6_6311_MONOMER or MetaCyc_GHK6_8710_MONOMER

222. primary_alcohol:NADP+ oxidoreductase (MNXR14636_i), EC 1.1.1.2, 1.1.1.71
   H(+) + aldehyde + NADPH <-> NADP(+) + a primary alcohol  (intracellular)
   Genes: MetaCyc_GHK6_302_MONOMER or MetaCyc_GHK6_1372_MONOMER or MetaCyc_GHK6_2128_MONOMER or MetaCyc_GHK6_2685_MONOMER or MetaCyc_GHK6_2990_MONOMER or MetaCyc_GHK6_3282_MONOMER or MetaCyc_GHK6_3887_MONOMER or MetaCyc_GHK6_4024_MONOMER or MetaCyc_GHK6_4043_MONOMER or MetaCyc_GHK6_4250_MONOMER or MetaCyc_GHK6_4324_MONOMER or MetaCyc_GHK6_4352_MONOMER or MetaCyc_GHK6_4583_MONOMER or MetaCyc_GHK6_4590_MONOMER or MetaCyc_GHK6_4616_MONOMER or MetaCyc_GHK6_4797_MONOMER or MetaCyc_GHK6_5798_MONOMER or MetaCyc_GHK6_5983_MONOMER or MetaCyc_GHK6_5987_MONOMER or MetaCyc_GHK6_6278_MONOMER or MetaCyc_GHK6_6378_MONOMER or MetaCyc_GHK6_6504_MONOMER or MetaCyc_GHK6_6528_MONOMER or MetaCyc_GHK6_7085_MONOMER or MetaCyc_GHK6_7293_MONOMER or MetaCyc_GHK6_7388_MONOMER or MetaCyc_GHK6_7785_MONOMER or MetaCyc_GHK6_8149_MONOMER or MetaCyc_GHK6_8179_MONOMER or MetaCyc_GHK6_8277_MONOMER or MetaCyc_GHK6_8594_MONOMER

223. MNXR37387_i, EC 1.1.2.8
   a primary alcohol + 2 an oxidized cytochrome c550 <-> aldehyde + 2 a reduced cytochrome c550  (intracellular)
   Genes: MetaCyc_GHK6_302_MONOMER or MetaCyc_GHK6_1372_MONOMER or MetaCyc_GHK6_2128_MONOMER or MetaCyc_GHK6_2685_MONOMER or MetaCyc_GHK6_2990_MONOMER or MetaCyc_GHK6_3282_MONOMER or MetaCyc_GHK6_3887_MONOMER or MetaCyc_GHK6_4024_MONOMER or MetaCyc_GHK6_4043_MONOMER or MetaCyc_GHK6_4250_MONOMER or MetaCyc_GHK6_4324_MONOMER or MetaCyc_GHK6_4352_MONOMER or MetaCyc_GHK6_4583_MONOMER or MetaCyc_GHK6_4590_MONOMER or MetaCyc_GHK6_4616_MONOMER or MetaCyc_GHK6_4797_MONOMER or MetaCyc_GHK6_5798_MONOMER or MetaCyc_GHK6_5983_MONOMER or MetaCyc_GHK6_5987_MONOMER or MetaCyc_GHK6_6278_MONOMER or MetaCyc_GHK6_6378_MONOMER or MetaCyc_GHK6_6504_MONOMER or MetaCyc_GHK6_6528_MONOMER or MetaCyc_GHK6_7085_MONOMER or MetaCyc_GHK6_7293_MONOMER or MetaCyc_GHK6_7388_MONOMER or MetaCyc_GHK6_8149_MONOMER or MetaCyc_GHK6_8179_MONOMER or MetaCyc_GHK6_8277_MONOMER or MetaCyc_GHK6_8594_MONOMER

224. alcohol:azurin oxidoreductase (MNXR37389_i), EC 1.1.9.1
   a primary alcohol + an oxidized azurin <-> aldehyde + a reduced azurin  (intracellular)
   Genes: MetaCyc_GHK6_302_MONOMER or MetaCyc_GHK6_1372_MONOMER or MetaCyc_GHK6_2128_MONOMER or MetaCyc_GHK6_2685_MONOMER or MetaCyc_GHK6_2990_MONOMER or MetaCyc_GHK6_3282_MONOMER or MetaCyc_GHK6_3887_MONOMER or MetaCyc_GHK6_4024_MONOMER or MetaCyc_GHK6_4043_MONOMER or MetaCyc_GHK6_4250_MONOMER or MetaCyc_GHK6_4324_MONOMER or MetaCyc_GHK6_4352_MONOMER or MetaCyc_GHK6_4583_MONOMER or MetaCyc_GHK6_4590_MONOMER or MetaCyc_GHK6_4616_MONOMER or MetaCyc_GHK6_4797_MONOMER or MetaCyc_GHK6_5798_MONOMER or MetaCyc_GHK6_5983_MONOMER or MetaCyc_GHK6_5987_MONOMER or MetaCyc_GHK6_6278_MONOMER or MetaCyc_GHK6_6378_MONOMER or MetaCyc_GHK6_6504_MONOMER or MetaCyc_GHK6_6528_MONOMER or MetaCyc_GHK6_7085_MONOMER or MetaCyc_GHK6_7293_MONOMER or MetaCyc_GHK6_7388_MONOMER or MetaCyc_GHK6_8149_MONOMER or MetaCyc_GHK6_8179_MONOMER or MetaCyc_GHK6_8277_MONOMER or MetaCyc_GHK6_8594_MONOMER

225. MNXR37386_i, EC 1.1.2.7
   2 an oxidized cytochrome cL + a primary alcohol <-> 2 a reduced cytochrome cL + aldehyde  (intracellular)
   Genes: MetaCyc_GHK6_302_MONOMER or MetaCyc_GHK6_1372_MONOMER or MetaCyc_GHK6_2128_MONOMER or MetaCyc_GHK6_2685_MONOMER or MetaCyc_GHK6_2990_MONOMER or MetaCyc_GHK6_3282_MONOMER or MetaCyc_GHK6_3887_MONOMER or MetaCyc_GHK6_4024_MONOMER or MetaCyc_GHK6_4043_MONOMER or MetaCyc_GHK6_4250_MONOMER or MetaCyc_GHK6_4324_MONOMER or MetaCyc_GHK6_4352_MONOMER or MetaCyc_GHK6_4583_MONOMER or MetaCyc_GHK6_4590_MONOMER or MetaCyc_GHK6_4616_MONOMER or MetaCyc_GHK6_4797_MONOMER or MetaCyc_GHK6_5798_MONOMER or MetaCyc_GHK6_5983_MONOMER or MetaCyc_GHK6_5987_MONOMER or MetaCyc_GHK6_6278_MONOMER or MetaCyc_GHK6_6378_MONOMER or MetaCyc_GHK6_6504_MONOMER or MetaCyc_GHK6_6528_MONOMER or MetaCyc_GHK6_7085_MONOMER or MetaCyc_GHK6_7293_MONOMER or MetaCyc_GHK6_7388_MONOMER or MetaCyc_GHK6_8149_MONOMER or MetaCyc_GHK6_8179_MONOMER or MetaCyc_GHK6_8277_MONOMER or MetaCyc_GHK6_8594_MONOMER

226. Aldehyde:oxygen oxidoreductase (MNXR7225_i), EC 1.2.3.1
   H2O + aldehyde + dioxygen <-> H(+) + hydrogen peroxide + fatty acid anion  (intracellular)
   Genes: MetaCyc_GHK6_3789_MONOMER or MetaCyc_GHK6_3978_MONOMER or MetaCyc_GHK6_4145_MONOMER or MetaCyc_GHK6_4557_MONOMER or MetaCyc_GHK6_4781_MONOMER or MetaCyc_GHK6_4885_MONOMER or MetaCyc_GHK6_6513_MONOMER or MetaCyc_GHK6_8116_MONOMER

227. Monocarboxylic acid amide amidohydrolase (MNXR35946_i), EC 3.5.1.4
   H2O + monocarboxylic acid amide <-> H(+) + NH4(+) + fatty acid anion  (intracellular)
   Genes: MetaCyc_GHK6_9074_MONOMER or MetaCyc_GHK6_2973_MONOMER or MetaCyc_GHK6_3047_MONOMER or MetaCyc_GHK6_4652_MONOMER or MetaCyc_GHK6_5885_MONOMER or MetaCyc_GHK6_5886_MONOMER or MetaCyc_GHK6_5974_MONOMER or MetaCyc_GHK6_6040_MONOMER or MetaCyc_GHK6_7985_MONOMER or MetaCyc_GHK6_8424_MONOMER or MetaCyc_GHK6_8893_MONOMER

228. aldehyde:NADP+ oxidoreductase (MNXR7114_i), EC 1.2.1.4, 1.2.1.5
   H2O + aldehyde + NADP(+) <-> 2 H(+) + NADPH + fatty acid anion  (intracellular)
   Genes: MetaCyc_GHK6_741_MONOMER or MetaCyc_GHK6_1549_MONOMER or MetaCyc_GHK6_1778_MONOMER or MetaCyc_GHK6_1784_MONOMER or MetaCyc_GHK6_1794_MONOMER or MetaCyc_GHK6_2430_MONOMER or MetaCyc_GHK6_2592_MONOMER or MetaCyc_GHK6_2681_MONOMER or MetaCyc_GHK6_2943_MONOMER or MetaCyc_GHK6_3684_MONOMER or MetaCyc_GHK6_3859_MONOMER or MetaCyc_GHK6_4106_MONOMER or MetaCyc_GHK6_4110_MONOMER or MetaCyc_GHK6_4307_MONOMER or MetaCyc_GHK6_4351_MONOMER or MetaCyc_GHK6_4369_MONOMER or MetaCyc_GHK6_4615_MONOMER or MetaCyc_GHK6_4645_MONOMER or MetaCyc_GHK6_5039_MONOMER or MetaCyc_GHK6_5519_MONOMER or MetaCyc_GHK6_5739_MONOMER or MetaCyc_GHK6_5769_MONOMER or MetaCyc_GHK6_5864_MONOMER or MetaCyc_GHK6_6377_MONOMER or MetaCyc_GHK6_6762_MONOMER or MetaCyc_GHK6_7212_MONOMER or MetaCyc_GHK6_8363_MONOMER or MetaCyc_GHK6_8364_MONOMER or MetaCyc_GHK6_8458_MONOMER or MetaCyc_GHK6_8502_MONOMER or MetaCyc_GHK6_8740_MONOMER